A KEGG organism pathway
Organism: Streptococcus pneumoniae Hungary19A 6 (serotype 19A) (Prokaryotes > Bacteria > Bacilli > Streptococcus)
The steps and any description are KEGG's general ones. This genome's genes are matched to them by orthology.

## Reactions
  Catechol => 2-Hydroxymuconate semialdehyde. Catechol + Oxygen <=> 2-Hydroxymuconate semialdehyde (R00816, EC 1.13.11.2). Catalysed by catechol 2,3-dioxygenase: SPH_0173.
  2-Hydroxymuconate <=> gamma-Oxalocrotonate (R03966, EC 5.3.2.6). Catalysed by 4-oxalocrotonate tautomerase: SPH_1120.
  Acetaldehyde => Acetyl-CoA. Acetaldehyde + CoA + NAD+ <=> Acetyl-CoA + NADH + H+ (R00228, EC 1.2.1.10). Catalysed by acetaldehyde dehydrogenase / alcohol dehydrogenase: SPH_2179.
  4-Methylcatechol => 2-Hydroxy-5-methyl-cis,cis-muconic semialdehyde. 4-Methylcatechol + Oxygen <=> 2-Hydroxy-5-methyl-cis,cis-muconic semialdehyde (R05295, EC 1.13.11.2). Catalysed by catechol 2,3-dioxygenase: SPH_0173.
  2-Hydroxy-5-methyl-cis,cis-muconate <=> 2-Oxo-5-methyl-cis-muconate (R05389, EC 5.3.2.6). Catalysed by 4-oxalocrotonate tautomerase: SPH_1120.
  2,3-Dihydroxytoluene => 2-Hydroxy-6-keto-2,4-heptadienoate. 2,3-Dihydroxytoluene + Oxygen <=> 2-Hydroxy-6-keto-2,4-heptadienoate (R04089, EC 1.13.11.2). Catalysed by catechol 2,3-dioxygenase: SPH_0173.
  3-Vinylcatechol => 2-Hydroxy-6-oxoocta-2,4,7-trienoate. 3-Vinylcatechol + Oxygen <=> 2-Hydroxy-6-oxoocta-2,4,7-trienoate (R05404, EC 1.13.11.2). Catalysed by catechol 2,3-dioxygenase: SPH_0173.
  1-Hydroxymethylnaphthalene => 1-Naphthaldehyde. 1-Hydroxymethylnaphthalene + NAD+ <=> 1-Naphthaldehyde + NADH + H+ (R06917, EC 1.1.1.1). Catalysed by acetaldehyde dehydrogenase / alcohol dehydrogenase: SPH_2179; alcohol dehydrogenase, propanol-preferring: SPH_0401.
  (2-Naphthyl)methanol => 2-Naphthaldehyde. (2-Naphthyl)methanol + NAD+ <=> 2-Naphthaldehyde + NADH + H+ (R06927, EC 1.1.1.1). Catalysed by acetaldehyde dehydrogenase / alcohol dehydrogenase: SPH_2179; alcohol dehydrogenase, propanol-preferring: SPH_0401.

This pathway is Degradation of aromatic compounds - Streptococcus pneumoniae Hungary19A 6 (serotype 19A).
KEGG pathway spv01220
Class: Pathway map
